AGORA2 Bacillus toyonensis BAG1O 2: Reactions with no subsystem
Organism: Bacillus toyonensis BAG1O 2
26 reactions and 57 genes.

1. ATP synthase (four protons for one ATP), EC 3.6.3.14
   ADP [cytosol] + 4 H+ [extracellular space] + phosphate [cytosol] → ATP [cytosol] + H2O [cytosol] + 3 H+ [cytosol]
   Genes: unknown gene and (Bacillus_toyonensis_BAG1O_2__.RAST.CDS.760 or Bacillus_toyonensis_BAG1O_2__.RAST.CDS.250 or Bacillus_toyonensis_BAG1O_2__.RAST.CDS.2272 or Bacillus_toyonensis_BAG1O_2__.RAST.CDS.4590) and Bacillus_toyonensis_BAG1O_2__.RAST.CDS.258 and unknown gene and Bacillus_toyonensis_BAG1O_2__.RAST.CDS.256 and Bacillus_toyonensis_BAG1O_2__.RAST.CDS.254 and unknown gene and Bacillus_toyonensis_BAG1O_2__.RAST.CDS.257 and Bacillus_toyonensis_BAG1O_2__.RAST.CDS.255

2. cytochrome oxidase bd (ubiquinol-8: 2 protons), EC 1.10.3.14
   2 H+ [cytosol] + 0.5 O2 [cytosol] + Ubiquinol-8 [cytosol] → H2O [cytosol] + 2 H+ [extracellular space] + Ubiquinone-8 [cytosol]
   Genes: 1053168.3.339_19.peg or 1053168.3.340_17.peg or 1053168.3.3632_19.peg or 1053168.3.3633_17.peg or 1053168.3.725_19.peg or 1053168.3.726_17.peg

3. menaquinol oxidase (7:2 protons), EC 1.10.3.12
   4 H+ [cytosol] + Menaquinol 7 [cytosol] + 0.5 O2 [cytosol] → H2O [cytosol] + 4 H+ [extracellular space] + Menaquinone 7 [cytosol]
   Genes: Bacillus_toyonensis_BAG1O_2__.RAST.CDS.4832 and Bacillus_toyonensis_BAG1O_2__.RAST.CDS.4834 and Bacillus_toyonensis_BAG1O_2__.RAST.CDS.4831 and Bacillus_toyonensis_BAG1O_2__.RAST.CDS.4833

4. Cytochrome-c reductase (menaquinol 7: 3 protons), EC 1.10.2.2
   2 Ferricytochrome c [cytosol] + H+ [cytosol] + Menaquinol 7 [cytosol] ⇌ 2 Ferrocytochrome C [cytosol] + 3 H+ [extracellular space] + Menaquinone 7 [cytosol]
   Genes: Bacillus_toyonensis_BAG1O_2__.RAST.CDS.4040 and Bacillus_toyonensis_BAG1O_2__.RAST.CDS.4041 and Bacillus_toyonensis_BAG1O_2__.RAST.CDS.4042

5. cytochrome-c oxidase (2 protons), EC 1.9.3.1
   2 Ferrocytochrome C + 2 H+ + 0.5 O2 → 2 Ferricytochrome c + H2O  (cytosol)
   Genes: Bacillus_toyonensis_BAG1O_2__.RAST.CDS.1594 or Bacillus_toyonensis_BAG1O_2__.RAST.CDS.1597 or Bacillus_toyonensis_BAG1O_2__.RAST.CDS.1595 or Bacillus_toyonensis_BAG1O_2__.RAST.CDS.1596

6. cytochrome-c oxidase (H+/e- = 2), EC 1.9.3.1
   2 Ferrocytochrome C [cytosol] + 6 H+ [cytosol] + 0.5 O2 [cytosol] → 2 Ferricytochrome c [cytosol] + H2O [cytosol] + 4 H+ [extracellular space]
   Genes: Bacillus_toyonensis_BAG1O_2__.RAST.CDS.1594 and Bacillus_toyonensis_BAG1O_2__.RAST.CDS.1595 and Bacillus_toyonensis_BAG1O_2__.RAST.CDS.1597 and Bacillus_toyonensis_BAG1O_2__.RAST.CDS.1596

7. FMNH2-dependent monooxygenase, EC 1.14.14.5
   Reduced FMN + Isethionic acid + O2 → FMN + glycolaldehyde + H2O + H+ + Sulfite  (cytosol)
   Genes: Bacillus_toyonensis_BAG1O_2__.RAST.CDS.2698

8. FMNH2-dependent monooxygenase (methanesulfonate), EC 1.14.14.34, 1.14.14.5, 1.14.14.
   Reduced FMN + methanesulfonate + O2 → formaldehyde + FMN + H2O + H+ + Sulfite  (cytosol)
   Genes: Bacillus_toyonensis_BAG1O_2__.RAST.CDS.2698

9. FMNH2-dependent monooxygenase (ethanesulfonate)
   ethanesulfonate + Reduced FMN + O2 → Acetaldehyde + FMN + H2O + H+ + Sulfite  (cytosol)
   Genes: Bacillus_toyonensis_BAG1O_2__.RAST.CDS.2698

10. FMNH2-dependent monooxygenase (butanesulfonate), EC 1.14.14.5
   butanesulfonate + Reduced FMN + O2 → Butanal + FMN + H2O + H+ + Sulfite  (cytosol)
   Genes: Bacillus_toyonensis_BAG1O_2__.RAST.CDS.2698

11. FMN-dependent monooxygenase (hexanesulfonate)
   Reduced FMN + hexanesulfonate + O2 → FMN + H2O + H+ + hexanal + Sulfite  (cytosol)
   Genes: Bacillus_toyonensis_BAG1O_2__.RAST.CDS.2698

12. FMNH2-dependent monooxygenase (sulfoacetate)
   Reduced FMN + O2 + sulfoacetate → FMN + glyoxylate + H2O + H+ + Sulfite  (cytosol)
   Genes: Bacillus_toyonensis_BAG1O_2__.RAST.CDS.2698

13. hydrogenase (ubiquinone-8: 2 protons), EC 1.12.99.6
   Hydrogen [cytosol] + 2 H+ [cytosol] + Ubiquinone-8 [cytosol] → 2 H+ [extracellular space] + Ubiquinol-8 [cytosol]
   Genes: unknown genes and (Bacillus_toyonensis_BAG1O_2__.RAST.CDS.728 or Bacillus_toyonensis_BAG1O_2__.RAST.CDS.3666 or Bacillus_toyonensis_BAG1O_2__.RAST.CDS.342) and unknown genes

14. NADH dehydrogenase (ubiquinone-8 ), EC 1.6.5.3
   H+ + NADH + Ubiquinone-8 → NAD+ + Ubiquinol-8  (cytosol)
   Genes: (Bacillus_toyonensis_BAG1O_2__.RAST.CDS.602 or Bacillus_toyonensis_BAG1O_2__.RAST.CDS.4322 or Bacillus_toyonensis_BAG1O_2__.RAST.CDS.472 or Bacillus_toyonensis_BAG1O_2__.RAST.CDS.614) or Bacillus_toyonensis_BAG1O_2__.RAST.CDS.2477

15. NADH dehydrogenase (ubiquinone-8 & 3.5 protons), EC 1.6.5.3
   4.5 H+ [cytosol] + NADH [cytosol] + Ubiquinone-8 [cytosol] → 3.5 H+ [extracellular space] + NAD+ [cytosol] + Ubiquinol-8 [cytosol]
   Genes: Bacillus_toyonensis_BAG1O_2__.RAST.CDS.3585 or (Bacillus_toyonensis_BAG1O_2__.RAST.CDS.264 and Bacillus_toyonensis_BAG1O_2__.RAST.CDS.270 and unknown gene and Bacillus_toyonensis_BAG1O_2__.RAST.CDS.267 and Bacillus_toyonensis_BAG1O_2__.RAST.CDS.263 and unknown genes and Bacillus_toyonensis_BAG1O_2__.RAST.CDS.271 and Bacillus_toyonensis_BAG1O_2__.RAST.CDS.268 and Bacillus_toyonensis_BAG1O_2__.RAST.CDS.265 and Bacillus_toyonensis_BAG1O_2__.RAST.CDS.272 and Bacillus_toyonensis_BAG1O_2__.RAST.CDS.262 and Bacillus_toyonensis_BAG1O_2__.RAST.CDS.269 and Bacillus_toyonensis_BAG1O_2__.RAST.CDS.266)

16. NADH dehydrogenase (demethylmenaquinone-8 & 2.8 protons), EC 1.6.5.3
   2-Demethylmenaquinone 8 [cytosol] + 3.8 H+ [cytosol] + NADH [cytosol] → 2-Demethylmenaquinol 8 [cytosol] + 2.8 H+ [extracellular space] + NAD+ [cytosol]
   Genes: Bacillus_toyonensis_BAG1O_2__.RAST.CDS.3585

17. NADH dehydrogenase (demethylmenaquinone-8 & 0 protons), EC 1.6.5.3
   2-Demethylmenaquinone 8 + H+ + NADH → 2-Demethylmenaquinol 8 + NAD+  (cytosol)
   Genes: (Bacillus_toyonensis_BAG1O_2__.RAST.CDS.602 or Bacillus_toyonensis_BAG1O_2__.RAST.CDS.614 or Bacillus_toyonensis_BAG1O_2__.RAST.CDS.472 or Bacillus_toyonensis_BAG1O_2__.RAST.CDS.4322) or Bacillus_toyonensis_BAG1O_2__.RAST.CDS.2477

18. Nitrate reductase (Ubiquinol-8), EC 1.7.99.4
   2 H+ [cytosol] + Nitrate [cytosol] + Ubiquinol-8 [cytosol] → H2O [cytosol] + 2 H+ [extracellular space] + Nitrite [cytosol] + Ubiquinone-8 [cytosol]
   Genes: 1053168.3.3446_3.peg or 1053168.3.3447_4.peg or 1053168.3.3448_2.peg or 1053168.3.3449_1.peg

19. nitrite Reductase (NADH), EC 1.7.1.15
   5 H+ + 3 NADH + Nitrite → 2 H2O + 3 NAD+ + Ammonium  (cytosol)
   Genes: 1053168.3.3433_49.peg or 1053168.3.3434_52.peg

20. Nitrite reductase (NADP), EC 1.7.1.4
   5 H+ + 3 NADPH + Nitrite → 2 H2O + 3 NADP+ + Ammonium  (cytosol)
   Genes: 1053168.3.3433_49.peg or 1053168.3.3434_52.peg

21. Cytochrome oxidase, proton pump (Menaquinol), EC 1.10.3.12
   4 H+ [cytosol] + Menaquinol 8 [cytosol] + 0.5 O2 [cytosol] → H2O [cytosol] + 4 H+ [extracellular space] + Menaquinone 8 [cytosol]
   Genes: 1053168.3.1582_5.peg or 1053168.3.1583_6.peg or 1053168.3.1584_7.peg or 1053168.3.1585_8.peg

22. NADH dehydrogenase (menaquinone-8 & 0 protons), EC 1.6.5.3
   H+ + Menaquinone 8 + NADH → Menaquinol 8 + NAD+  (cytosol)
   Genes: (Bacillus_toyonensis_BAG1O_2__.RAST.CDS.614 or Bacillus_toyonensis_BAG1O_2__.RAST.CDS.4322 or Bacillus_toyonensis_BAG1O_2__.RAST.CDS.472 or Bacillus_toyonensis_BAG1O_2__.RAST.CDS.602) or Bacillus_toyonensis_BAG1O_2__.RAST.CDS.2477

23. cytochrome oxidase bd (menaquinol-8: 2 protons), EC 1.10.3.12
   2 H+ [cytosol] + Menaquinol 8 [cytosol] + 0.5 O2 [cytosol] → H2O [cytosol] + 2 H+ [extracellular space] + Menaquinone 8 [cytosol]
   Genes: 1053168.3.339_19.peg or 1053168.3.340_17.peg or 1053168.3.3632_19.peg or 1053168.3.3633_17.peg or 1053168.3.725_19.peg or 1053168.3.726_17.peg

24. NADH dehydrogenase (menaquinone-8 & 2 protons), EC 1.6.5.3
   3 H+ [cytosol] + Menaquinone 8 [cytosol] + NADH [cytosol] → 2 H+ [extracellular space] + Menaquinol 8 [cytosol] + NAD+ [cytosol]
   Genes: Bacillus_toyonensis_BAG1O_2__.RAST.CDS.3585

25. Nitrate reductase (Menaquinol-8), EC 1.7.99.4
   2 H+ [cytosol] + Menaquinol 8 [cytosol] + Nitrate [cytosol] → H2O [cytosol] + 2 H+ [extracellular space] + Menaquinone 8 [cytosol] + Nitrite [cytosol]
   Genes: 1053168.3.3446_3.peg or 1053168.3.3447_4.peg or 1053168.3.3448_2.peg or 1053168.3.3449_1.peg

26. bio1
   0.0030965 10-Formyltetrahydrofolate + 0.0030965 2-Demethylmenaquinone 8 + 0.0030965 5-Methyltetrahydrofolate + 0.0030965 acyl carrier protein + 0.025011 Peptidoglycan polymer (n subunits) + 0.0030965 Adenosylcobalamin + 0.42793 L-alanine + 0.0030965 S-Adenosyl-L-methionine + 0.2467 L-arginine + 0.20083 L-asparagine + 0.20083 L-aspartate + 40.1102 ATP + 0.0030965 calcium(2+) + 0.0030965 Chloride + 0.010648 cardiolipin (tetraoctadecanoyl, n-C18:0) + 0.010648 cardiolipin (14-methyl-hexadecanoyl, anteiso-C17) + 0.010648 cardiolipin (15-methyl-hexadecanoyl, iso-C17) + 0.0030965 CoA + 0.0030965 Co2+ + 0.084104 CTP + 0.0030965 Cu2+ + 0.076147 L-cysteine + 0.02082 dATP + 0.011226 dCTP + 0.011226 dGTP + DNA replication + 0.02082 dTTP + 0.0030965 FAD + 0.0030965 Fe2+ + 0.0030965 Fe3+ + 0.21909 L-glutamine + 0.21909 L-glutamate + 0.50987 Glycine + 0.001806 glycerol teichoic acid (n=45), linked, unsubstituted + 0.001806 glycerol teichoic acid (n=45), linked, D-ala substituted + 0.001806 glycerol teichoic acid (n=45), linked, glucose substituted + 0.0030965 Reduced glutathione + 0.13541 GTP + 35.5403 H2O + 0.079264 L-histidine + 0.2418 L-isoleucine + 0.0030965 potassium + 0.37539 L-leucine + 0.28544 L-lysine + 0.1278 L-methionine + 0.0030965 magnesium + 0.0030965 Mn2+ + 0.0030965 Menaquinone 8 + 0.0030965 NAD+ + 0.0030965 NADP+ + 0.010648 phosphatidylethanolamine (dioctadecanoyl, n-C18:0) + 0.010648 Phosphatidylethanolamine (14-methyl-hexadecanoyl, anteiso-C17) + 0.010648 Phosphatidylethanolamine (15-methyl-hexadecanoyl, iso-C17) + 0.010648 Phosphatidylglycerol (dioctadecanoyl, n-C18:0) + 0.010648 Phosphatidylglycerol (14-methyl-hexadecanoyl, anteiso-C17) + 0.010648 Phosphatidylglycerol (15-methyl-hexadecanoyl, iso-C17) + 0.15452 L-phenylalanine + 0.0030965 Protoheme + 0.18435 L-proline + Protein biosynthesis + 0.0030965 Putrescine + 0.0030965 Pyridoxal 5-phosphate + 0.0030965 Ubiquinone-8 + 0.0030965 Riboflavin + RNA transcription + 0.17946 L-serine + 0.0030965 Siroheme + 0.0030965 sulfate + 0.0030965 Spermidine + 0.001885 minor teichoic acid (acetylgalactosamine glucose phosphate, n=30) + 0.0030965 5,6,7,8-Tetrahydrofolate + 0.0030965 Thiamine diphosphate + 0.21107 L-threonine + 0.047202 L-tryptophan + 0.12068 L-tyrosine + 0.025011 Undecaprenyl diphosphate + 0.090832 UTP + 0.35223 L-valine + 0.0030965 Zinc → 0.025011 Peptidoglycan polymer (n-1 subunits) + 40 ADP + 0.0030965 apoprotein + Produced biomass + 0.0030965 Cobinamide + 0.0030965 5,6-Dimethylbenzimidazole + 40 H+ + 39.9969 phosphate + 0.48461 Diphosphate  (cytosol)